Histidine metabolism in Yersinia pseudotuberculosis B 7194
Subsystem of AGORA2 Yersinia pseudotuberculosis B 7194, a genome-scale metabolic model of Yersinia pseudotuberculosis B 7194, version 2.01. It holds 21 reactions and 26 genes.

reaction | equation | compartment | EC | gene rule | PMID
ATP phosphoribosyltransferase | ATP + 5-Phospho-alpha-D-ribose 1-diphosphate → Diphosphate + 1-(5-Phosphoribosyl)-ATP | cytosol | 2.4.2.17 | 1324608.3.719_1.peg | -
phosphoribosyl-ATP pyrophosphatase | H2O + 1-(5-Phosphoribosyl)-ATP → H+ + Diphosphate + 1-(5-Phosphoribosyl)-AMP | cytosol | 3.6.1.31 | 1324608.3.726_5_4.peg | -
phosphoribosyl-AMP cyclohydrolase | H2O + 1-(5-Phosphoribosyl)-AMP → 1-(5-Phosphoribosyl)-5-[(5-phosphoribosylamino)methylideneamino]imidazole-4-carboxamide | cytosol | 3.5.4.19 | 1324608.3.726_5_4.peg | -
1-(5-phosphoribosyl)-5-[(5-phosphoribosylamino)methylideneamino)imidazole-4-carboxamide isomerase | 1-(5-Phosphoribosyl)-5-[(5-phosphoribosylamino)methylideneamino]imidazole-4-carboxamide ⇌ 5-[(5-phospho-1-deoxyribulos-1-ylamino)methylideneamino]-1-(5-phosphoribosyl)imidazole-4-carboxamide | cytosol | 5.3.1.16 | 1324608.3.724_6.peg | -
Imidazole-glycerol-3-phosphate synthase | L-glutamine + 5-[(5-phospho-1-deoxyribulos-1-ylamino)methylideneamino]-1-(5-phosphoribosyl)imidazole-4-carboxamide → 5-Amino-1-(5-Phospho-D-ribosyl)imidazole-4-carboxamide + D-erythro-1-(Imidazol-4-yl)glycerol 3-phosphate + L-glutamate + H+ | cytosol | 2.4.2.- | 1324608.3.723_7.peg | -
imidazoleglycerol-phosphate dehydratase | D-erythro-1-(Imidazol-4-yl)glycerol 3-phosphate → H2O + 3-(Imidazol-4-yl)-2-oxopropyl phosphate | cytosol | 4.2.1.19 | 1324608.3.722_11_8.peg | -
Histidinol-phosphate aminotransferase (EC 2.6.1.9) | 2-Oxoglutarate + L-Histidinol phosphate ⇌ L-glutamate + 3-(Imidazol-4-yl)-2-oxopropyl phosphate | cytosol | 2.6.1.9 | 1324608.3.721_9.peg | -
histidinol-phosphatase | H2O + L-Histidinol phosphate → L-Histidinol + phosphate | cytosol | 3.1.3.15 | 1324608.3.722_11_8.peg | -
histidinol dehydrogenase | H2O + L-Histidinol + 2 NAD+ → 3 H+ + L-histidine + 2 NADH | cytosol | 1.1.1.23 | 1324608.3.720_15.peg | -
Histidase | L-histidine → Ammonium + Urocanate | cytosol | 4.3.1.3 | hutH [WP_011193293.1] or QZ34_RS18895 | -
Urocanase | H2O + Urocanate → 4-Imidazolone-5-propanoate | cytosol | 4.2.1.49 | hutU [WP_002209576.1] or QZ34_RS18890 | -
Imidazolonepropionase | 4-Imidazolone-5-propanoate + H2O → N-Formimidoyl-L-glutamate + H+ | cytosol | 3.5.2.7 | QZ34_RS19520 or hutI [WP_011192374.1] | -
formimidoylglutamase | N-Formimidoyl-L-glutamate + H2O + H+ → Formamide + L-glutamate | cytosol | 3.5.3.8 | QZ34_RS08400 | -
N-Formimino-L-glutamate iminohydrolase | N-Formimidoyl-L-glutamate + H2O + H+ ⇌ N-Formyl-L-glutamate + Ammonium | cytosol | 3.5.3.8 | QZ34_RS19530 | -
Nforglu[c] amidohydrolase irreversible | H2O + N-Formyl-L-glutamate → Formate + L-glutamate | cytosol | - | hutG [WP_011192373.1] or QZ34_RS19515 | -
N-Formyl-L-aspartate amidohydrolase | H2O + N-Formyl-L-aspartate ⇌ L-aspartate + Formate | cytosol | - | QZ34_RS07685 | -
Histidine Decarboxylase | H+ + L-histidine → CO2 + Histamine | cytosol | 4.1.1.22, 4.1.1.28 | QZ34_RS04855 or ppc [WP_011191467.1] | -
L-histidinol:NAD+ oxidoreductase | L-Histidinol + NAD+ ⇌ H+ + L-Histidinal + NADH | cytosol | - | (hisD [WP_002211895.1] or QZ34_RS03445) or (QZ34_RS03445 or hisD [WP_002211895.1]) | -
L-histidinal:NAD+ oxidoreductase | H2O + L-Histidinal + NAD+ → 2 H+ + L-histidine + NADH | cytosol | - | (hisD [WP_002211895.1] or QZ34_RS03445) or (hisD [WP_002211895.1] or QZ34_RS03445) | -
Imidazole Acetaldeyde Dehydrogenase | H2O + imidazole-4-acetaldehyde + NAD+ → 2 H+ + imidazol-4-ylacetate + NADH | cytosol | 1.2.1.3 | QZ34_RS00640 or gapA [WP_002224141.1] or exaC [WP_011192485.1] | -
iad[c] amidohydrolase | H2O + Indole-3-acetamide → indole-3-acetate + Ammonium | cytosol | 3.5.1.4 | QZ34_RS08280 | -